AGORA2 Enterococcus faecalis UAA769: Drug metabolism
Organism: Enterococcus faecalis UAA769
6 reactions and 7 genes.

- O2 + R788 (Fostamatinib) → CO2 + H+ + phosphate + R406 in the cytosol. Alkaline Phosphatase (Fostamatinib), encoded by 1157369.3.2888.peg.
- Chloramphenicol + H+ + NADPH ⇌ H2O + NADP+ + Nitrosochloramphenicol in the cytosol. Chloramphenicol Microbiota nitroreduction, encoded by 1157369.3.366.peg.
- Clonazepam + 3 H+ + 3 NADPH ⇌ 7-Aminoclonazepam + 2 H2O + 3 NADP+ in the cytosol. Clonazepam Microbiota nitroreduction, encoded by 1157369.3.366.peg.
- Gemcitabine + H2O + H+ → 2,2-Difluorodeoxyuridine + Ammonium in the cytosol. Cytidine Deaminase (Gemcitabine), encoded by 1157369.3.203.peg.
- 5-Fluorocytosine + H2O + H+ → 5-Fluorouracil + Ammonium in the cytosol. Cytosine Deaminase (5-Fluorocytosine), encoded by 1157369.3.1264.peg or 1157369.3.1265.peg or 1157369.3.341.peg or 1157369.3.353.peg.
- 3 H+ + 3 NADPH + Nitrazepam, Benzalin, Neozepam ⇌ 7-Amino Nitrozepam + 2 H2O + 3 NADP+ in the cytosol. Nitrazepam Microbiota nitroreduction, encoded by 1157369.3.366.peg.